AGORA2 Staphylococcus aureus PM1: Nucleotide interconversion
Organism: Staphylococcus aureus PM1
68 reactions and 32 genes.

reaction | equation | compartment | EC | gene rule | PMID
23PDE2: 2,3-Cyclic UMP 3-nucleotidohydrolase | 2,3-cyclic UMP(1-) + H2O -> 3-UMP(2-) + H+ | cytosol | 3.1.4.16 | SAPM1_RS04495 or SAPM1_RS12540 | -
23PDE4: 2,3-Cyclic CMP 3-nucleotidohydrolase | 2,3-Cyclic CMP + H2O -> 3-cmp + H+ | cytosol | 3.1.4.16 | SAPM1_RS04495 or SAPM1_RS12540 | -
23PDE7: 2,3-Cyclic AMP 3-nucleotidohydrolase | 2,3-Cyclic AMP + H2O -> 3-AMP(2-) + H+ | cytosol | 3.1.4.16 | SAPM1_RS04495 or SAPM1_RS12540 | -
23PDE9: 2,3-Cyclic GMP 3-nucleotidohydrolase | 2,3-Cyclic GMP + H2O -> 3-GMP + H+ | cytosol | 3.1.4.16 | SAPM1_RS12540 or SAPM1_RS04495 | -
ADK1: Adenylate Kinase | AMP + ATP <-> 2 ADP | cytosol | 2.7.4.3 | 1147034.3.1594_17.peg | -
ADK2: adenylate kinase (Inorganic triphosphate) | AMP + triphosphate(5-) <-> ADP + Diphosphate | cytosol | 2.7.4.3 | SAPM1_RS08405 | -
ADK3: Adentylate Kinase (GTP) | AMP + GTP <-> ADP + GDP | cytosol | 2.7.4.10, 2.7.4.4 | 1147034.3.1594_17.peg | -
ADNCYC: Adenylate Cyclase | ATP -> 3,5-cyclic AMP(1-) + Diphosphate | cytosol | 4.6.1.1 | SAPM1_RS12425 or SAPM1_RS12425 | -
ADPRDP: ADPribose Diphosphatase | ADPribose + H2O -> AMP + 2 H+ + alpha-D-Ribose 5-phosphate | cytosol | 3.6.1.13 | SAPM1_RS05035 | -
BPNT: 3, 5-Bisphosphate Nucleotidase | H2O + adenosine 3,5-bismonophosphate(4-) -> AMP + phosphate | cytosol | 3.1.3.7, 3.1.3.97 | - | -
CYTDK1: ATPcytidine 5-Phosphotransferase | ATP + Cytidine -> ADP + CMP + H+ | cytosol | 2.7.1.213, 2.7.1.48 | SAPM1_RS02150 | -
CYTDK2: cytidine kinase (GTP) | Cytidine + GTP -> CMP + GDP + H+ | cytosol | 2.7.1.213, 2.7.1.48 | SAPM1_RS02150 | -
CYTK1: Cytidylate Kinase (CMP) | ATP + CMP <-> ADP + CDP | cytosol | 2.7.4.14, 2.7.4.25 | SAPM1_RS05985 | -
ADK5: adenylate kinase (CTP) | AMP + CTP <-> ADP + CDP | cytosol | - | 1147034.3.1594_17.peg | -
NDPK3: Nucleoside-Diphosphate Kinase (ATP:CDP) | ATP + CDP <-> ADP + CTP | cytosol | 2.7.4.6 | SAPM1_RS06025 | -
RNTR3: ribonucleoside-triphosphate reductase (CTP) | CTP + Reduced thioredoxin -> dCTP + H2O + Oxidized thioredoxin | cytosol | 1.17.4.2 | SAPM1_RS10445 | -
ADK8: adenylate kinase (dCTP) | AMP + dCTP <-> ADP + dCDP | cytosol | - | 1147034.3.1594_17.peg | -
CYTK2: Cytidylate Kinase (dCMP) | ATP + dCMP <-> ADP + dCDP | cytosol | 2.7.4.13, 2.7.4.14, 2.7.4.25 | SAPM1_RS05985 | -
NDPK7: Nucleoside-Diphosphate Kinase (ATP:dCDP) | ATP + dCDP <-> ADP + dCTP | cytosol | 2.7.4.6 | SAPM1_RS06025 | -
RNDR3: Ribonucleoside-Diphosphate Reductase (CDP) | CDP + Reduced thioredoxin -> dCDP + H2O + Oxidized thioredoxin | cytosol | 1.17.4.1 | SAPM1_RS10930 and SAPM1_RS10935 and SAPM1_RS10940 | -
DURIK1: Deoxyuridine Kinase (ATP:Deoxyuridine) | ATP + Deoxyuridine -> ADP + dUMP + H+ | cytosol | 2.7.1.145, 2.7.1.21 | SAPM1_RS00345 | -
TMDS: Thymidylate Synthase | dUMP + 5,10-Methylenetetrahydrofolate -> 7,8-Dihydrofolate + dTMP | cytosol | 2.1.1.45 | 1147034.3.1168_20.peg | -
DTMPK: DTMP Kinase | ATP + dTMP -> ADP + dTDP | cytosol | 2.7.4.12, 2.7.4.13, 2.7.4.9 | SAPM1_RS13845 | -
ADK10: adenylate kinase (dTTP) | AMP + dTTP <-> ADP + dTDP | cytosol | - | 1147034.3.1594_17.peg | -
NDPK4: Nucleoside-Diphosphate Kinase (ATP:dTDP) | ATP + dTDP <-> ADP + dTTP | cytosol | 2.7.4.6 | SAPM1_RS06025 | -
DURIPP: Deoxyuridine Phosphorylase | Deoxyuridine + phosphate <-> 2-Deoxy-D-ribose 1-phosphate + uracil | cytosol | 2.4.2.1, 2.4.2.2, 2.4.2.3, 2.4.2.4 | (SAPM1_RS04540 or SAPM1_RS00250 or SAPM1_RS10205) or SAPM1_RS00260 | -
INSH: Inosine hydrolase | H2O + Inosine -> Hypoxanthine + D-ribose | cytosol | 3.2.2.8 | SAPM1_RS12175 | -
NDPK1: Nucleoside-Diphosphate Kinase (ATP:GDP) | ATP + GDP <-> ADP + GTP | cytosol | 2.7.4.6 | SAPM1_RS06025 | -
NDPK2: Nucleoside-Diphosphate Kinase (ATP:UDP) | ATP + UDP <-> ADP + UTP | cytosol | 2.7.4.6 | 1147034.3.1128_16.peg | -
CTPS1: CTP Synthase (NH3) | ATP + Ammonium + UTP -> ADP + CTP + 2 H+ + phosphate | cytosol | 6.3.4.2 | SAPM1_RS00305 | -
CYTDK4: UTPcytidine 5-phosphotransferase | Cytidine + UTP -> CMP + H+ + UDP | cytosol | 2.7.1.48 | SAPM1_RS02150 | -
RNTR4: ribonucleoside-triphosphate reductase (UTP) | Reduced thioredoxin + UTP -> dUTP + H2O + Oxidized thioredoxin | cytosol | 1.17.4.2 | SAPM1_RS10445 | -
ADK11: adenylate kinase (dUTP) | AMP + dUTP <-> ADP + dUDP | cytosol | - | 1147034.3.1594_17.peg | -
NDPK6: Nucleoside-Diphosphate Kinase (ATP:dUDP) | ATP + dUDP <-> ADP + dUTP | cytosol | 2.7.4.6 | SAPM1_RS06025 | -
UTPATPT: Uridine triphosphate:AMP phosphotransferase | AMP + UTP <-> ADP + UDP | cytosol | 2.7.4.10 | 1147034.3.1594_17.peg | -
NTD7: 5-Nucleotidase (AMP) | AMP + H2O -> Adenosine + phosphate | cytosol | 3.1.3.5 | SAPM1_RS01290 | -
PUNP1: Purine-Nucleoside Phosphorylase (Adenosine) | Adenosine + phosphate <-> Adenine + alpha-D-Ribose 1-phosphate | cytosol | 2.4.2.1 | SAPM1_RS00250 or SAPM1_RS10205 or SAPM1_RS04540 | -
PUNP7: Purine-Nucleoside Phosphorylase (Xanthosine) | phosphate + xanthosine <-> alpha-D-Ribose 1-phosphate + Xanthine | cytosol | 2.4.2.-, 2.4.2.1 | SAPM1_RS04540 or SAPM1_RS10205 or SAPM1_RS00250 | -
RNDR1: Ribonucleoside-Diphosphate Reductase (ADP) | ADP + Reduced thioredoxin -> dADP + H2O + Oxidized thioredoxin | cytosol | 1.17.4.1 | SAPM1_RS10935 and SAPM1_RS10930 and SAPM1_RS10940 | -
ADK7: adenylate kinase (dATP) | AMP + dATP <-> ADP + dADP | cytosol | - | 1147034.3.1594_17.peg | -
GK2: guanylate kinase (GMPdATP) | dATP + GMP <-> dADP + GDP | cytosol | 2.7.4.8 | SAPM1_RS07355 | -
NDPK8: Nucleoside-Diphosphate Kinase (ATP:dADP) | ATP + dADP <-> ADP + dATP | cytosol | 2.7.4.6 | SAPM1_RS06025 | -
r0345: ATP:AMP Phosphotransferase Ec:2.7.4.11 | ATP + dAMP(2-) <-> ADP + dADP | cytosol | 2.7.4.11 | SAPM1_RS08405 | -
RNDR2: Ribonucleoside-Diphosphate Reductase (GDP) | GDP + Reduced thioredoxin -> dGDP + H2O + Oxidized thioredoxin | cytosol | 1.17.4.1 | SAPM1_RS10930 and SAPM1_RS10935 and SAPM1_RS10940 | -
ADK9: adenylate kinase (dGTP) | AMP + dGTP <-> ADP + dGDP | cytosol | - | 1147034.3.1594_17.peg | -
DGK1: Deoxyguanylate Kinase (dGMP:ATP) | ATP + dGMP <-> ADP + dGDP | cytosol | 2.7.4.12, 2.7.4.13, 2.7.4.8 | SAPM1_RS07355 | -
NDPK5: Nucleoside-Diphosphate Kinase (ATP:dGDP) | ATP + dGDP <-> ADP + dGTP | cytosol | 2.7.4.6 | SAPM1_RS06025 | -
RNDR4: Ribonucleoside-Diphosphate Reductase (UDP) | Reduced thioredoxin + UDP -> dUDP + H2O + Oxidized thioredoxin | cytosol | 1.17.4.1 | SAPM1_RS10935 and SAPM1_RS10930 and SAPM1_RS10940 | -
RNTR1: ribonucleoside-triphosphate reductase (ATP) | ATP + Reduced thioredoxin -> dATP + H2O + Oxidized thioredoxin | cytosol | 1.17.4.2 | SAPM1_RS10445 | -
RNTR2: ribonucleoside-triphosphate reductase (GTP) | GTP + Reduced thioredoxin -> dGTP + H2O + Oxidized thioredoxin | cytosol | 1.17.4.2 | SAPM1_RS10445 | -
SADT: Sulfate Adenylyltransferase | ATP + H+ + sulfate -> 5-adenylyl sulfate(2-) + Diphosphate | cytosol | 2.7.7.4 | 1147034.3.400_11.peg | -
TMDK1: Thymidine Kinase (ATP:Thymidine) | ATP + Thymidine -> ADP + dTMP + H+ | cytosol | 2.7.1.145, 2.7.1.21 | SAPM1_RS00345 | -
URIDK1: uridylate kinase (UMP) | ATP + UMP -> ADP + UDP | cytosol | 2.7.4.22 | - | -
ADSS: Adenylosuccinate Synthase | L-aspartate + GTP + IMP -> N6-(1,2-Dicarboxyethyl)-AMP + GDP + 2 H+ + phosphate | cytosol | 6.3.4.4 | 1147034.3.249.peg | -
CYTDK3: ITPcytidine 5-phosphotransferase | Cytidine + ITP(3-) -> CMP + H+ + IDP(3-) | cytosol | 2.7.4.14 | SAPM1_RS05985 | -
NDPK9: Nucleoside-Diphosphate Kinase (ATP:IDP) | ATP + IDP(3-) <-> ADP + ITP(3-) | cytosol | 2.7.4.6 | SAPM1_RS06025 | -
DADNK: Deoxyadenosine Kinase | ATP + 2-deoxyadenosine -> ADP + dAMP(2-) + H+ | cytosol | 2.7.1.145, 2.7.1.74, 2.7.1.76 | (SAPM1_RS13445 or SAPM1_RS13450) and (SAPM1_RS13445 or SAPM1_RS13450) | -
NTD6: 5-Nucleotidase (dAMP) | dAMP(2-) + H2O -> 2-deoxyadenosine + phosphate | cytosol | 3.1.3.5, 3.1.3.89 | SAPM1_RS01290 | -
GK1: Guanylate Kinase (GMP:ATP) | ATP + GMP <-> ADP + GDP | cytosol | 2.7.4.8 | SAPM1_RS07355 | -
GMPR: GMP Reductase | GMP + 2 H+ + NADPH -> IMP + NADP+ + Ammonium | cytosol | 1.7.1.7 | 1147034.3.1254.peg | -
IMPD: IMP Dehydrogenase | H2O + IMP + NAD+ -> H+ + NADH + Xanthosine 5-phosphate | cytosol | 1.1.1.205 | 1147034.3.1955_21.peg | -
GMPS2: GMP Synthase | ATP + L-glutamine + H2O + Xanthosine 5-phosphate -> AMP + L-glutamate + GMP + 2 H+ + Diphosphate | cytosol | 6.3.5.2 | 1147034.3.1956_17.peg | -
NTD9: 5-Nucleotidase (GMP) | GMP + H2O -> Guanosine + phosphate | cytosol | 3.1.3.5 | SAPM1_RS01290 | -
GNNUC: Guanosine ribohydrolase | Guanosine + H2O -> Guanine + D-ribose | cytosol | 3.2.2.1 | SAPM1_RS12175 | -
NTD10: 5-Nucleotidase (XMP) | H2O + Xanthosine 5-phosphate -> phosphate + xanthosine | cytosol | 3.1.3.5 | SAPM1_RS01290 | -
XTSNH: Xanthosine hydrolase | H2O + xanthosine -> D-ribose + Xanthine | cytosol | 3.2.2.8 | SAPM1_RS12175 | -
NTD8: 5-Nucleotidase (dGMP) | dGMP + H2O -> Deoxyguanosine + phosphate | cytosol | 3.1.3.5, 3.1.3.89 | SAPM1_RS01290 | -
r0456: ATP:Deoxyguanosine 5-Phosphotransferase | ATP + Deoxyguanosine -> ADP + dGMP + H+ | cytosol | 2.7.1.113 | (SAPM1_RS13450 or SAPM1_RS13445) and (SAPM1_RS13450 or SAPM1_RS13445) | -

Genes: SAPM1_RS04495, SAPM1_RS12540, 1147034.3.1594_17.peg, SAPM1_RS08405, SAPM1_RS12425, SAPM1_RS05035, 1147034.3.249.peg, SAPM1_RS00305, SAPM1_RS02150, SAPM1_RS05985, SAPM1_RS13445, SAPM1_RS13450, SAPM1_RS07355, SAPM1_RS13845, SAPM1_RS00345, SAPM1_RS04540, SAPM1_RS00250, SAPM1_RS10205, SAPM1_RS00260, 1147034.3.1254.peg, 1147034.3.1956_17.peg, SAPM1_RS12175, 1147034.3.1955_21.peg, SAPM1_RS06025, 1147034.3.1128_16.peg, SAPM1_RS01290, SAPM1_RS10935, SAPM1_RS10930, SAPM1_RS10940, SAPM1_RS10445, 1147034.3.400_11.peg, 1147034.3.1168_20.peg